AGORA2 Salmonella enterica subsp enterica serovar Agona str SH08SF124: Alanine and aspartate metabolism
Organism: Salmonella enterica subsp enterica serovar Agona str SH08SF124
12 reactions and 18 genes.

1. Alanine Racemase (ALAR), EC 5.1.1.1
   L-alanine <=> D-alanine  (cytosol)
   Genes: 1262652.4.502.peg or 1262652.4.2252.peg
   Rhea 20252; KEGG R00401; MetaNetX MNXR95693

2. D-alanine--D-alanine ligase (EC 6.3.2.4) (ALAALA)
   2 D-alanine + ATP => ADP + D-Alanyl-D-alanine + H+ + phosphate  (cytosol)
   MetaNetX MNXR614

3. D-Amino acid dehydrogenase (DAAD), EC 1.4.99.1
   D-alanine + FAD + H2O => FADH2 + Ammonium + Pyruvate  (cytosol)
   Genes: WP_001266935.1 or F514_RS35680
   MetaNetX MNXR82105

4. N-Acetyl-L-Aspartate Amidohydrolase (NACASPAH), EC 3.5.1.15
   N-acetyl-L-aspartate(2-) + H2O => Acetate + L-aspartate  (cytosol)
   Genes: F514_RS33115
   MetaNetX MNXR101806

5. Argininosuccinate Synthase (ARGSS), EC 6.3.4.5
   L-aspartate + ATP + L-citrulline => AMP + N(omega)-(L-Arginino)succinate + H+ + Diphosphate  (cytosol)
   Genes: 1262652.4.4763_23.peg
   Rhea 10935; KEGG R01954; MetaNetX MNXR95949

6. Argininosuccinate Lyase (ARGSL), EC 4.3.2.1
   N(omega)-(L-Arginino)succinate <=> L-arginine + Fumarate  (cytosol)
   Genes: 1262652.4.1644_25.peg or 1262652.4.2663_26.peg
   Rhea 24023; KEGG R01086; MetaNetX MNXR95948

7. Asparagine Synthase (Glutamine-Hydrolysing) (ASNS1), EC 6.3.5.4
   L-aspartate + ATP + L-glutamine + H2O => AMP + L-asparagine + L-glutamate + H+ + Diphosphate  (cytosol)
   Genes: 1262652.4.1331_11.peg
   Rhea 12231; KEGG R00578; MetaNetX MNXR96059

8. L Aspartate ammonia ligase ADP forming (ASPNH4L)
   L-aspartate + ATP + Ammonium <=> ADP + L-asparagine + H+ + phosphate  (cytosol)
   Genes: WP_000442833.1 or F514_RS44420
   MetaNetX MNXR93660

9. L-Asparagine Amidohydrolase / Cyanoamino Acid Metabolism / Nitrogen Metabolism Ec:3.5.1.1 Ec:3.5.1.38 (r0127)
   L-asparagine + H2O => L-aspartate + Ammonium  (cytosol)
   Genes: 1262652.4.1715_16.peg or 1262652.4.3760_15.peg or 1262652.4.4181_15.peg
   MetaNetX MNXR81754

10. asparagine synthetase (ASNS2), EC 6.3.1.1
   L-aspartate + ATP + Ammonium => AMP + L-asparagine + H+ + Diphosphate  (cytosol)
   Genes: 1262652.4.4908.peg
   MetaNetX MNXR81756

11. L-aspartase (ASPT), EC 4.3.1.1
   L-aspartate => Fumarate + Ammonium  (cytosol)
   Genes: WP_000069440.1 or F514_RS28440
   Rhea 16604; KEGG R00490; MetaNetX MNXR96099

12. Aspartate Transaminase (ASPTA), EC 2.6.1.1
   2-Oxoglutarate + L-aspartate <=> L-glutamate + Oxaloacetate  (cytosol)
   Genes: 1262652.4.3510.peg
   Rhea 21827; KEGG R00355; MetaNetX MNXR96079

Genes: 1262652.4.502.peg, 1262652.4.2252.peg, 1262652.4.1644_25.peg, 1262652.4.2663_26.peg, 1262652.4.4763_23.peg, 1262652.4.1331_11.peg, 1262652.4.4908.peg, WP_000442833.1, F514_RS44420, WP_000069440.1, F514_RS28440, 1262652.4.3510.peg, WP_001266935.1, F514_RS35680, F514_RS33115, 1262652.4.1715_16.peg, 1262652.4.3760_15.peg, 1262652.4.4181_15.peg